# Microbial metabolism in diverse environments - Bacteroides fragilis NCTC 9343
KEGG pathway bfs01120
Organism: Bacteroides fragilis NCTC 9343 (Prokaryotes > Bacteria > Bacteroidota > Bacteroides)
Projected from a reference pathway through KEGG orthologs, so not all of it need apply to this organism.
Class: Pathway map

## Pentose phosphate pathway (Pentose phosphate cycle) (module M00004, complete in this genome)
1. beta-D-Glucose 6-phosphate <=> D-Glucono-1,5-lactone 6-phosphate. beta-D-Glucose 6-phosphate + NADP+ <=> D-Glucono-1,5-lactone 6-phosphate + NADPH + H+ (R02736, EC 1.1.1.363, 1.1.1.49). Catalysed by glucose-6-phosphate 1-dehydrogenase: zwf (BF9343_1837). Alternatively: beta-D-Glucose 6-phosphate + NAD+ <=> D-Glucono-1,5-lactone 6-phosphate + NADH + H+ (R10907, EC 1.1.1.363). Catalysed by glucose-6-phosphate 1-dehydrogenase: zwf.
2. D-Glucono-1,5-lactone 6-phosphate <=> 6-Phospho-D-gluconate. D-Glucono-1,5-lactone 6-phosphate + H2O <=> 6-Phospho-D-gluconate (R02035, EC 3.1.1.31). Catalysed by 6-phosphogluconolactonase: pgl (BF9343_1838); 6-phosphogluconolactonase: BF9343_0994.
3. 6-Phospho-D-gluconate <=> D-Ribulose 5-phosphate. 6-Phospho-D-gluconate + NADP+ <=> D-Ribulose 5-phosphate + CO2 + NADPH + H+ (R01528, EC 1.1.1.44). Catalysed by 6-phosphogluconate dehydrogenase: gnd (BF9343_1836). Alternatively: 6-Phospho-D-gluconate + NAD+ <=> D-Ribulose 5-phosphate + CO2 + NADH + H+ (R10221, EC 1.1.1.343). Catalysed by 6-phosphogluconate dehydrogenase: gnd.
4. D-Ribulose 5-phosphate <=> D-Xylulose 5-phosphate (R01529, EC 5.1.3.1). Catalysed by ribulose-phosphate 3-epimerase: BF9343_3573.
5. From the product of step 3: D-Ribulose 5-phosphate <=> D-Ribose 5-phosphate. D-Ribose 5-phosphate <=> D-Ribulose 5-phosphate (R01056, EC 5.3.1.6). Catalysed by ribose 5-phosphate isomerase A: BF9343_3383; ribose 5-phosphate isomerase B: rpiB (BF9343_1578).
6. D-Ribose 5-phosphate + D-Xylulose 5-phosphate <=> Sedoheptulose 7-phosphate + D-Glyceraldehyde 3-phosphate. Sedoheptulose 7-phosphate + D-Glyceraldehyde 3-phosphate <=> D-Ribose 5-phosphate + D-Xylulose 5-phosphate (R01641, EC 2.2.1.1). Catalysed by transketolase: tktB (BF9343_1579).
7. Sedoheptulose 7-phosphate + D-Glyceraldehyde 3-phosphate <=> D-Erythrose 4-phosphate + D-Fructose 6-phosphate (R08575, EC 2.2.1.2). Catalysed by transaldolase: tal (BF9343_2996).
8. D-Erythrose 4-phosphate + D-Xylulose 5-phosphate <=> D-Fructose 6-phosphate + D-Glyceraldehyde 3-phosphate. D-Fructose 6-phosphate + D-Glyceraldehyde 3-phosphate <=> D-Erythrose 4-phosphate + D-Xylulose 5-phosphate (R01067, EC 2.2.1.1). Catalysed by transketolase: tktB.
9. D-Fructose 6-phosphate <=> alpha-D-Glucose 6-phosphate. alpha-D-Glucose 6-phosphate <=> D-Fructose 6-phosphate (R13199, EC 5.3.1.9). Catalysed by glucose-6-phosphate isomerase: pgiA (BF9343_3504).
10. alpha-D-Glucose 6-phosphate <=> beta-D-Glucose 6-phosphate (R02739, EC 5.3.1.9). Catalysed by glucose-6-phosphate isomerase: pgiA.

## Phosphate acetyltransferase-acetate kinase pathway, acetyl-CoA => acetate (module M00579, complete in this genome)
1. Acetyl-CoA <=> Acetyl phosphate. Acetyl-CoA + Orthophosphate <=> CoA + Acetyl phosphate (R00230, EC 2.3.1.8). Catalysed by phosphate acetyltransferase: ptaA (BF9343_0407).
2. Acetyl phosphate <=> Acetate. ATP + Acetate <=> ADP + Acetyl phosphate (R00315, EC 2.7.2.1). Catalysed by acetate kinase: ackA (BF9343_0408).

## CAM (Crassulacean acid metabolism), light (module M00169, complete in this genome)
1. (S)-Malate <=> Pyruvate + CO2. (S)-Malate + NADP+ <=> Pyruvate + CO2 + NADPH + H+ (R00216, EC 1.1.1.40). Catalysed by malate dehydrogenase (oxaloacetate-decarboxylating)(NADP+): maeB (BF9343_3318).
2. Pyruvate <=> Phosphoenolpyruvate. ATP + Pyruvate + Orthophosphate <=> AMP + Phosphoenolpyruvate + Diphosphate (R00206, EC 2.7.9.1). Catalysed by pyruvate, orthophosphate dikinase: ppdK (BF9343_2486).

## Reductive citrate cycle (Arnon-Buchanan cycle) (module M00173, partly present)
1. Acetyl-CoA <=> Pyruvate. 2 Reduced ferredoxin + Acetyl-CoA + CO2 + 2 H+ <=> 2 Oxidized ferredoxin + Pyruvate + CoA (R01196, EC 1.2.7.1, 1.2.7.11). Catalysed by 2-oxoglutarate/2-oxoacid ferredoxin oxidoreductase subunit alpha: BF9343_1575, porA (BF9343_4129); 2-oxoglutarate/2-oxoacid ferredoxin oxidoreductase subunit beta: BF9343_1573, porB (BF9343_4130); pyruvate-ferredoxin/flavodoxin oxidoreductase: nifJ (BF9343_3082). Alternatively: Pyruvate + CoA + Oxidized flavodoxin <=> Acetyl-CoA + CO2 + Reduced flavodoxin (R10866, EC 1.2.8.1). Catalysed by pyruvate-ferredoxin/flavodoxin oxidoreductase: nifJ.
2. Pyruvate <=> Phosphoenolpyruvate. Reaction R00206 (ppdK), as in step 2 of module M00169.
3. Phosphoenolpyruvate <=> Oxaloacetate. Reaction R00345. No gene is listed for this step.
Alternative to steps 2-3: Pyruvate <=> Oxaloacetate. ATP + Pyruvate + HCO3- <=> ADP + Orthophosphate + Oxaloacetate (R00344, EC 6.4.1.1). Catalysed by pyruvate carboxylase subunit B: BF9343_1872, BF9343_2733.
4. Oxaloacetate <=> (S)-Malate. (S)-Malate + NAD+ <=> Oxaloacetate + NADH + H+ (R00342, EC 1.1.1.37). Catalysed by malate dehydrogenase: BF9343_0467, mdh (BF9343_3653).
5. (S)-Malate <=> Fumarate. (S)-Malate <=> Fumarate + H2O (R01082, EC 4.2.1.2). Catalysed by fumarate hydratase, class I: fumB (BF9343_0574).
6. Fumarate <=> Succinate. Quinone + Succinate <=> Hydroquinone + Fumarate (R02164, EC 1.3.5.1). Catalysed by succinate dehydrogenase flavoprotein subunit: BF9343_4225; succinate dehydrogenase iron-sulfur subunit: BF9343_4226; succinate dehydrogenase cytochrome b subunit: BF9343_4224.
7. Succinate <=> Succinyl-CoA. ATP + Succinate + CoA <=> ADP + Orthophosphate + Succinyl-CoA (R00405, EC 6.2.1.5). Catalysed by succinyl-CoA synthetase alpha subunit: sucD (BF9343_2267); succinyl-CoA synthetase beta subunit: sucC (BF9343_2268).
8. Succinyl-CoA <=> 2-Oxoglutarate. 2 Reduced ferredoxin + Succinyl-CoA + CO2 + 2 H+ <=> 2 Oxidized ferredoxin + 2-Oxoglutarate + CoA (R01197, EC 1.2.7.11, 1.2.7.3). Catalysed by 2-oxoglutarate/2-oxoacid ferredoxin oxidoreductase subunit alpha: BF9343_1575, porA; 2-oxoglutarate/2-oxoacid ferredoxin oxidoreductase subunit beta: BF9343_1573, porB; 2-oxoglutarate ferredoxin oxidoreductase subunit delta: BF9343_1576; 2-oxoglutarate ferredoxin oxidoreductase subunit gamma: BF9343_1572.
9. 2-Oxoglutarate <=> Isocitrate. Isocitrate + NADP+ <=> 2-Oxoglutarate + CO2 + NADPH + H+ (R00267, EC 1.1.1.42). Catalysed by isocitrate dehydrogenase: icd (BF9343_3449).
10. Isocitrate <=> cis-Aconitate. Isocitrate <=> cis-Aconitate + H2O (R01900, EC 4.2.1.3). Catalysed by aconitate hydratase: acn (BF9343_3450).
11. cis-Aconitate <=> Citrate. Citrate <=> cis-Aconitate + H2O (R01325, EC 4.2.1.3). Catalysed by aconitate hydratase: acn.
12. Citrate <=> (3S)-Citryl-CoA. Reaction R01322. No gene is listed for this step.
13. (3S)-Citryl-CoA <=> Oxaloacetate + Acetyl-CoA. Reaction R00354. No gene is listed for this step.

## Reductive pentose phosphate cycle (Calvin cycle) (module M00165, partly present)
1. CO2 + D-Ribulose 1,5-bisphosphate <=> 3-Phospho-D-glycerate. Reaction R00024. No gene is listed for this step.
2. 3-Phospho-D-glycerate <=> 3-Phospho-D-glyceroyl phosphate. ATP + 3-Phospho-D-glycerate <=> ADP + 3-Phospho-D-glyceroyl phosphate (R01512, EC 2.7.2.3). Catalysed by phosphoglycerate kinase: pgk (BF9343_3021).
3. 3-Phospho-D-glyceroyl phosphate <=> D-Glyceraldehyde 3-phosphate. D-Glyceraldehyde 3-phosphate + Orthophosphate + NAD+ <=> 3-Phospho-D-glyceroyl phosphate + NADH + H+ (R01061, EC 1.2.1.12). Catalysed by glyceraldehyde 3-phosphate dehydrogenase (phosphorylating): gap (BF9343_0847).
4. D-Glyceraldehyde 3-phosphate <=> Glycerone phosphate (R01015, EC 5.3.1.1). Catalysed by triosephosphate isomerase (TIM): tpiA (BF9343_3628).
5. D-Glyceraldehyde 3-phosphate + Glycerone phosphate <=> D-Fructose 1,6-bisphosphate. D-Fructose 1,6-bisphosphate <=> Glycerone phosphate + D-Glyceraldehyde 3-phosphate (R01068, EC 4.1.2.13). Catalysed by fructose-bisphosphate aldolase, class II: fba (BF9343_3052); fructose-bisphosphate aldolase, class I: fbaB (BF9343_3004).
6. D-Fructose 1,6-bisphosphate <=> D-Fructose 6-phosphate. D-Fructose 1,6-bisphosphate + H2O <=> D-Fructose 6-phosphate + Orthophosphate (R00762, EC 3.1.3.11). Catalysed by fructose-1,6-bisphosphatase III: BF9343_1801.
7. D-Fructose 6-phosphate + D-Glyceraldehyde 3-phosphate <=> D-Erythrose 4-phosphate + D-Xylulose 5-phosphate. Reaction R01067 (tktB), as in step 8 of module M00004.
8. D-Erythrose 4-phosphate + Glycerone phosphate <=> Sedoheptulose 1,7-bisphosphate. Sedoheptulose 1,7-bisphosphate <=> Glycerone phosphate + D-Erythrose 4-phosphate (R01829, EC 4.1.2.13). Catalysed by fructose-bisphosphate aldolase, class II: fba; fructose-bisphosphate aldolase, class I: fbaB.
9. From the product of step 7: D-Erythrose 4-phosphate + D-Fructose 6-phosphate <=> Sedoheptulose 7-phosphate + D-Glyceraldehyde 3-phosphate. Reaction R08575 (tal), as in step 7 of module M00004.
10. From the product of step 8: Sedoheptulose 1,7-bisphosphate <=> Sedoheptulose 7-phosphate. Reaction R01845. No gene is listed for this step.
11. Sedoheptulose 7-phosphate + D-Glyceraldehyde 3-phosphate <=> D-Ribose 5-phosphate + D-Xylulose 5-phosphate. Reaction R01641 (tktB), as in step 6 of module M00004.
12. D-Ribose 5-phosphate <=> D-Ribulose 5-phosphate. Reaction R01056 (BF9343_3383, rpiB), as in step 5 of module M00004.
13. From the product of step 11: D-Xylulose 5-phosphate <=> D-Ribulose 5-phosphate. Reaction R01529 (BF9343_3573), as in step 4 of module M00004.
14. D-Ribulose 5-phosphate <=> D-Ribulose 1,5-bisphosphate. Reaction R01523. No gene is listed for this step.

## Semi-phosphorylative Entner-Doudoroff pathway, gluconate => glycerate-3P (module M00308, partly present)
1. D-Gluconic acid <=> 2-Dehydro-3-deoxy-D-gluconate. Reaction R01538. No gene is listed for this step.
2. 2-Dehydro-3-deoxy-D-gluconate <=> 2-Dehydro-3-deoxy-6-phospho-D-gluconate. ATP + 2-Dehydro-3-deoxy-D-gluconate <=> ADP + 2-Dehydro-3-deoxy-6-phospho-D-gluconate (R01541, EC 2.7.1.45). Catalysed by 2-dehydro-3-deoxygluconokinase: BF9343_2634.
3. 2-Dehydro-3-deoxy-6-phospho-D-gluconate <=> D-Glyceraldehyde 3-phosphate + Pyruvate (R05605, EC 4.1.2.14). Catalysed by 2-dehydro-3-deoxyphosphogluconate aldolase / (4S)-4-hydroxy-2-oxoglutarate aldolase: BF9343_2633.
4. D-Glyceraldehyde 3-phosphate <=> 3-Phospho-D-glyceroyl phosphate. Reaction R01061 (gap), as in step 3 of module M00165.
5. 3-Phospho-D-glyceroyl phosphate <=> 3-Phospho-D-glycerate. Reaction R01512 (pgk), as in step 2 of module M00165.

## Further reactions
Acetyl-CoA <=> Malonyl-CoA. ATP + Acetyl-CoA + HCO3- <=> ADP + Orthophosphate + Malonyl-CoA (R00742, EC 6.4.1.2). Catalysed by acetyl-CoA carboxylase, biotin carboxylase subunit: accC1 (BF9343_1544), accC2 (BF9343_3250).
Propanoyl-CoA <=> (S)-Methylmalonyl-CoA. ATP + Propanoyl-CoA + HCO3- <=> ADP + Orthophosphate + (S)-Methylmalonyl-CoA (R01859, EC 6.4.1.3). Catalysed by propionyl-CoA carboxylase beta subunit: BF9343_1543, BF9343_3252.
(S)-Methylmalonyl-CoA <=> (R)-Methylmalonyl-CoA. (R)-Methylmalonyl-CoA <=> (S)-Methylmalonyl-CoA (R02765, EC 5.1.99.1). Catalysed by methylmalonyl-CoA/ethylmalonyl-CoA epimerase: BF9343_3041.
(R)-Methylmalonyl-CoA <=> Succinyl-CoA (R00833, EC 5.4.99.2). Catalysed by methylmalonyl-CoA mutase: mutB (BF9343_3493), mutA (BF9343_3494).
2-Hydroxymuconate <=> gamma-Oxalocrotonate (R03966, EC 5.3.2.6). Catalysed by 4-oxalocrotonate tautomerase: BF9343_1947.
2-Hydroxy-5-methyl-cis,cis-muconate <=> 2-Oxo-5-methyl-cis-muconate (R05389, EC 5.3.2.6). Catalysed by 4-oxalocrotonate tautomerase: BF9343_1947.
(2S)-Ethylmalonyl-CoA <=> (2R)-Ethylmalonyl-CoA (R09979, EC 5.1.99.1). Catalysed by methylmalonyl-CoA/ethylmalonyl-CoA epimerase: BF9343_3041.
Oxaloacetate + Acetyl-CoA <=> Citrate. Citrate + CoA <=> Acetyl-CoA + H2O + Oxaloacetate (R00351, EC 2.3.3.1). Catalysed by citrate synthase: BF9343_3448.
Isocitrate <=> Oxalosuccinate. Isocitrate + NADP+ <=> Oxalosuccinate + NADPH + H+ (R01899, EC 1.1.1.42). Catalysed by isocitrate dehydrogenase: icd.
Oxalosuccinate <=> 2-Oxoglutarate. Oxalosuccinate <=> 2-Oxoglutarate + CO2 (R00268, EC 1.1.1.42). Catalysed by isocitrate dehydrogenase: icd.
2-Oxoglutarate <=> L-Glutamate. L-Glutamate + NADP+ + H2O <=> 2-Oxoglutarate + Ammonia + NADPH + H+ (R00248, EC 1.4.1.13, 1.4.1.4). Catalysed by glutamate dehydrogenase (NADP+): gdhB2 (BF9343_3319), gdhB (BF9343_3347); glutamate synthase (NADPH) small chain: BF9343_0887.
Glycine <=> L-Serine. 5,10-Methylenetetrahydrofolate + Glycine + H2O <=> Tetrahydrofolate + L-Serine (R00945, EC 2.1.2.1). Catalysed by glycine hydroxymethyltransferase: glyA (BF9343_2171).
Hydroxypyruvate <=> D-Glycerate. D-Glycerate + NAD+ <=> Hydroxypyruvate + NADH + H+ (R01388, EC 1.1.1.29). Catalysed by glycerate dehydrogenase: BF9343_1861.
2-Phospho-D-glycerate <=> Phosphoenolpyruvate. 2-Phospho-D-glycerate <=> Phosphoenolpyruvate + H2O (R00658, EC 4.2.1.11). Catalysed by enolase 1/2/3: eno (BF9343_1096).
Phenylacetic acid <=> Phenylacetyl-CoA. ATP + Phenylacetic acid + CoA <=> AMP + Diphosphate + Phenylacetyl-CoA (R02539, EC 6.2.1.30). Catalysed by phenylacetate-CoA ligase: paaK1 (BF9343_2560).
Acetate <=> Acetyl-CoA. ATP + Acetate + CoA <=> AMP + Diphosphate + Acetyl-CoA (R00235, EC 6.2.1.1). Catalysed by acetyl-CoA synthetase: BF9343_0456.
Formate + Tetrahydrofolate <=> 10-Formyltetrahydrofolate. Tetrahydrofolate + Formate + ATP <=> ADP + Orthophosphate + 10-Formyltetrahydrofolate (R00943, EC 6.3.4.3). Catalysed by formate--tetrahydrofolate ligase: fhs (BF9343_2169).
10-Formyltetrahydrofolate <=> 5,10-Methenyltetrahydrofolate. 5,10-Methenyltetrahydrofolate + H2O <=> 10-Formyltetrahydrofolate + H+ (R01655, EC 3.5.4.9). Catalysed by methylenetetrahydrofolate dehydrogenase (NADP+) / methenyltetrahydrofolate cyclohydrolase: BF9343_2972.
5,10-Methenyltetrahydrofolate <=> 5,10-Methylenetetrahydrofolate. 5,10-Methylenetetrahydrofolate + NADP+ <=> 5,10-Methenyltetrahydrofolate + NADPH (R01220, EC 1.5.1.5). Catalysed by methylenetetrahydrofolate dehydrogenase (NADP+) / methenyltetrahydrofolate cyclohydrolase: BF9343_2972.
5,10-Methylenetetrahydrofolate <=> 5-Methyltetrahydrofolate. 5-Methyltetrahydrofolate + NAD+ <=> 5,10-Methylenetetrahydrofolate + NADH + H+ (R07168, EC 1.5.1.54). Catalysed by methylenetetrahydrofolate reductase (NADH): BF9343_3804.
(2R)-3-Sulfolactate <=> 3-Sulfopyruvate. (2R)-3-Sulfolactate + NAD+ <=> 3-Sulfopyruvate + NADH + H+ (R07136, EC 1.1.1.37). Catalysed by malate dehydrogenase: BF9343_0467, mdh.
L-Aspartate <=> 4-Phospho-L-aspartate. ATP + L-Aspartate <=> ADP + 4-Phospho-L-aspartate (R00480, EC 2.7.2.4). Catalysed by aspartate kinase: BF9343_0502, BF9343_2799; bifunctional aspartokinase / homoserine dehydrogenase 1: thrA (BF9343_0533).
4-Phospho-L-aspartate <=> L-Aspartate 4-semialdehyde. L-Aspartate 4-semialdehyde + Orthophosphate + NADP+ <=> 4-Phospho-L-aspartate + NADPH + H+ (R02291, EC 1.2.1.11). Catalysed by aspartate-semialdehyde dehydrogenase: asd (BF9343_0373).
D-Galacturonate <=> D-Tagaturonate (R01983, EC 5.3.1.12). Catalysed by glucuronate isomerase: uxaC (BF9343_2299).
D-Fructose 6-phosphate <=> D-Fructose 1,6-bisphosphate. ATP + D-Fructose 6-phosphate <=> ADP + D-Fructose 1,6-bisphosphate (R00756, EC 2.7.1.11). Catalysed by 6-phosphofructokinase 1: pfkA1 (BF9343_3444); ATP-dependent phosphofructokinase / diphosphate-dependent phosphofructokinase: pfkA2 (BF9343_0174).
Oxaloacetate <=> Phosphoenolpyruvate. ATP + Oxaloacetate <=> ADP + Phosphoenolpyruvate + CO2 (R00341, EC 4.1.1.49). Catalysed by phosphoenolpyruvate carboxykinase (ATP): pckA (BF9343_4134).
Sulfate <=> Adenylyl sulfate. ATP + Sulfate <=> Diphosphate + Adenylyl sulfate (R00529, EC 2.7.7.4). Catalysed by sulfate adenylyltransferase subunit 1: cysN (BF9343_1596); sulfate adenylyltransferase subunit 2: cysD (BF9343_1595).
Adenylyl sulfate <=> 3'-Phosphoadenylyl sulfate. ATP + Adenylyl sulfate <=> ADP + 3'-Phosphoadenylyl sulfate (R00509, EC 2.7.1.25). Catalysed by adenylylsulfate kinase: cysC (BF9343_1594).
Nitrite <=> Ammonia. Ammonia + 2 H2O + 6 Ferricytochrome c <=> Nitrite + 6 Ferrocytochrome c + 6 H+ (R05712, EC 1.7.2.2). Catalysed by nitrite reductase (cytochrome c-552): nrfA (BF9343_0352); cytochrome c nitrite reductase small subunit: BF9343_0351.
Thiosulfate <=> Tetrathionate. 2 Thiosulfate + Decylubiquinone <=> Tetrathionate + Decylubiquinol (R07177, EC 1.8.5.2). Catalysed by thiosulfate dehydrogenase (quinone): BF9343_2608.
(Z)-But-2-ene-1,2,3-tricarboxylate <=> (2S,3R)-3-Hydroxybutane-1,2,3-tricarboxylate. (2S,3R)-3-Hydroxybutane-1,2,3-tricarboxylate <=> (Z)-But-2-ene-1,2,3-tricarboxylate + H2O (R04425, EC 4.2.1.99). Catalysed by aconitate hydratase A / 2-methylisocitrate dehydratase: acn.
Acetate <=> Acetyl-CoA. ATP + Acetate + CoA <=> ADP + Acetyl-CoA + Orthophosphate (R00229, EC 6.2.1.13). Catalysed by acetate---CoA ligase (ADP-forming): BF9343_4178.
Ethylene glycol <=> Glycolaldehyde. Ethylene glycol + NAD+ <=> Glycolaldehyde + NADH + H+ (R01781, EC 1.1.1.77). Catalysed by lactaldehyde reductase: fucO (BF9343_0210).
Glycolate <=> Glyoxylate. Glycolate + NAD+ <=> Glyoxylate + NADH + H+ (R00717, EC 1.1.1.29). Catalysed by glycerate dehydrogenase: BF9343_1861.
Pyruvate <=> Phosphoenolpyruvate. ATP + Pyruvate <=> ADP + Phosphoenolpyruvate (R00200, EC 2.7.1.40). Catalysed by pyruvate kinase: pyk (BF9343_4166).
3-Phosphonopyruvate <=> Phosphonoacetaldehyde. 3-Phosphonopyruvate <=> Phosphonoacetaldehyde + CO2 (R04053, EC 4.1.1.82). Catalysed by phosphonopyruvate decarboxylase: aepY (BF9343_1815).
Phosphonoacetaldehyde <=> Acetaldehyde. Phosphonoacetaldehyde + H2O <=> Acetaldehyde + Orthophosphate (R00747, EC 3.11.1.1). Catalysed by phosphonoacetaldehyde hydrolase: BF9343_3397.
Pyruvate <=> Acetyl-CoA. Pyruvate + CoA + NAD+ <=> Acetyl-CoA + CO2 + NADH + H+ (R00209, EC 1.2.1.104). Catalysed by dihydrolipoyl dehydrogenase: pdhD (BF9343_0023), lpd (BF9343_1551).
Pyruvate <=> Acetyl-CoA. Acetyl-CoA + Formate <=> CoA + Pyruvate (R00212, EC 2.3.1.54). Catalysed by formate C-acetyltransferase: pflB (BF9343_1259).
L-Glutamate <=> L-Glutamine. 2 L-Glutamate + NADP+ <=> L-Glutamine + 2-Oxoglutarate + NADPH + H+ (R00114, EC 1.4.1.13). Catalysed by glutamate synthase (NADPH) small chain: BF9343_0887.
2-Oxoglutarate <=> Succinyl-CoA. 2-Oxoglutarate + CoA + NAD+ <=> Succinyl-CoA + CO2 + NADH + H+ (R08549, EC 1.2.1.105). Catalysed by dihydrolipoyl dehydrogenase: pdhD, lpd; 2-oxoglutarate dehydrogenase E2 component (dihydrolipoamide succinyltransferase): BF9343_1554.
L-Glutamate <=> 4-Aminobutanoate. L-Glutamate <=> 4-Aminobutanoate + CO2 (R00261, EC 4.1.1.15). Catalysed by glutamate decarboxylase: gadB (BF9343_0382).
L-Glutamate <=> L-Glutamyl-tRNA(Glu). tRNA(Glu) + L-Glutamate + ATP <=> L-Glutamyl-tRNA(Glu) + Diphosphate + AMP (R05578, EC 6.1.1.17, 6.1.1.24). Catalysed by glutamyl-tRNA synthetase: gltX (BF9343_3924).
Hydroxymethylbilane <=> Uroporphyrinogen III. Hydroxymethylbilane <=> Uroporphyrinogen III + H2O (R03165, EC 4.2.1.75). Catalysed by uroporphyrinogen-III synthase: BF9343_0074.
3-Phospho-D-glycerate <=> 3-Phosphonooxypyruvate. 3-Phospho-D-glycerate + NAD+ <=> 3-Phosphonooxypyruvate + NADH + H+ (R01513, EC 1.1.1.95). Catalysed by D-3-phosphoglycerate dehydrogenase / 2-oxoglutarate reductase: serA (BF9343_1989).
Glycerone phosphate <=> Methylglyoxal. Glycerone phosphate <=> Methylglyoxal + Orthophosphate (R01016, EC 4.2.3.3). Catalysed by methylglyoxal synthase: mgsA (BF9343_3524).
D-Fructose 6-phosphate <=> D-Fructose 1,6-bisphosphate. Diphosphate + D-Fructose 6-phosphate <=> Orthophosphate + D-Fructose 1,6-bisphosphate (R00764, EC 2.7.1.90). Catalysed by diphosphate-dependent phosphofructokinase: BF9343_2852; ATP-dependent phosphofructokinase / diphosphate-dependent phosphofructokinase: pfkA2.
D-Ribose 5-phosphate <=> 5-Phospho-alpha-D-ribose 1-diphosphate. ATP + D-Ribose 5-phosphate <=> AMP + 5-Phospho-alpha-D-ribose 1-diphosphate (R01049, EC 2.7.6.1). Catalysed by ribose-phosphate pyrophosphokinase: prs (BF9343_2193).
Glutaconyl-1-CoA <=> Crotonoyl-CoA. Glutaconyl-1-CoA <=> Crotonoyl-CoA + CO2 (R03028, EC 1.3.8.6, 7.2.4.5). Catalysed by carboxybiotin decarboxylase: mmdB (BF9343_1004), BF9343_2732, mmdB (BF9343_3045); glutaconyl-CoA/methylmalonyl-CoA decarboxylase subunit gamma: bcc (BF9343_3044).
L-Serine <=> O-Acetyl-L-serine. L-Serine + Acetyl-CoA <=> O-Acetyl-L-serine + CoA (R00586, EC 2.3.1.30). Catalysed by serine O-acetyltransferase: BF9343_0098, BF9343_2711, BF9343_2716.
Hydrogen sulfide + O-Acetyl-L-serine <=> Acetate + L-Cysteine. O-Acetyl-L-serine + Hydrogen sulfide <=> L-Cysteine + Acetate (R00897, EC 2.5.1.47). Catalysed by cysteine synthase: BF9343_3165, cysK (BF9343_4247).
L-Serine <=> 5,10-Methylenetetrahydromethanopterin. L-Serine + 5,6,7,8-Tetrahydromethanopterin <=> 5,10-Methylenetetrahydromethanopterin + Glycine + H2O (R09099, EC 2.1.2.1). Catalysed by glycine hydroxymethyltransferase: glyA.
2-Phospho-D-glycerate <=> 3-Phospho-D-glycerate (R01518, EC 5.4.2.11, 5.4.2.12). Catalysed by 2,3-bisphosphoglycerate-dependent phosphoglycerate mutase: gpmA (BF9343_3005); 2,3-bisphosphoglycerate-independent phosphoglycerate mutase: gpmI (BF9343_0237); 2,3-bisphosphoglycerate-independent phosphoglycerate mutase: BF9343_0534.
alpha-D-Glucose 6-phosphate <=> beta-D-Fructose 6-phosphate (R02740, EC 5.3.1.9). Catalysed by glucose-6-phosphate isomerase: pgiA.
L-Aspartate 4-semialdehyde <=> (2S,4S)-4-Hydroxy-2,3,4,5-tetrahydrodipicolinate. L-Aspartate 4-semialdehyde + Pyruvate <=> (2S,4S)-4-Hydroxy-2,3,4,5-tetrahydrodipicolinate + H2O (R10147, EC 4.3.3.7). Catalysed by 4-hydroxy-tetrahydrodipicolinate synthase: dapA2 (BF9343_2405), dapA1 (BF9343_3759).
Ammonia <=> L-Glutamine. ATP + L-Glutamate + Ammonia <=> ADP + Orthophosphate + L-Glutamine (R00253, EC 6.3.1.2). Catalysed by glutamine synthetase: glnA (BF9343_0916), BF9343_2258.
3'-Phosphoadenylyl sulfate <=> Adenylyl sulfate. 3'-Phosphoadenylyl sulfate + H2O <=> Adenylyl sulfate + Orthophosphate (R00508, EC 3.1.3.7). Catalysed by 3'(2'), 5'-bisphosphate nucleotidase: BF9343_1592; bifunctional oligoribonuclease and PAP phosphatase NrnA: BF9343_3571.
UDP-glucose <=> UDP-glucuronate. UDP-glucose + H2O + 2 NAD+ <=> UDP-glucuronate + 2 NADH + 2 H+ (R00286, EC 1.1.1.22). Catalysed by UDPglucose 6-dehydrogenase: BF9343_1478, wcfY (BF9343_1821), rkpK (BF9343_2303).
O-Phospho-L-serine <=> L-Serine. O-Phospho-L-serine + H2O <=> L-Serine + Orthophosphate (R00582, EC 3.1.3.3). Catalysed by phosphoserine phosphatase: BF9343_2306.
(R)-Lactate <=> Pyruvate. (R)-Lactate + NAD+ <=> Pyruvate + NADH + H+ (R00704, EC 1.1.1.28). Catalysed by D-lactate dehydrogenase: ldhA (BF9343_1321).
D-Fructose 1-phosphate <=> Glycerone phosphate. D-Fructose 1-phosphate <=> Glycerone phosphate + D-Glyceraldehyde (R02568, EC 4.1.2.13). Catalysed by fructose-bisphosphate aldolase, class II: fba; fructose-bisphosphate aldolase, class I: fbaB.
D-Glucose 1-phosphate <=> alpha-D-Glucose. D-Glucose 1-phosphate + H2O <=> alpha-D-Glucose + Orthophosphate (R00947, EC 3.1.3.10). Catalysed by glucose-1-phosphatase: BF9343_4041.
alpha-D-Glucose <=> beta-D-Glucose (R01602, EC 5.1.3.3). Catalysed by aldose 1-epimerase: BF9343_0294, BF9343_1582, BF9343_4075.
beta-D-Glucose <=> beta-D-Glucose 6-phosphate. ATP + beta-D-Glucose <=> ADP + beta-D-Glucose 6-phosphate (R01600, EC 2.7.1.1, 2.7.1.2). Catalysed by hexokinase: BF9343_2471; glucokinase: BF9343_0488.
alpha-D-Glucose <=> alpha-D-Glucose 6-phosphate. ATP + alpha-D-Glucose <=> ADP + alpha-D-Glucose 6-phosphate (R01786, EC 2.7.1.1, 2.7.1.2). Catalysed by hexokinase: BF9343_2471; glucokinase: BF9343_0488.
D-Glucose 1-phosphate <=> alpha-D-Glucose 6-phosphate (R00959, EC 5.4.2.2). Catalysed by phosphoglucomutase: BF9343_1340.
D-Glucuronate <=> D-Fructuronate (R01482, EC 5.3.1.12). Catalysed by glucuronate isomerase: uxaC.
Pyridoxamine <=> Pyridoxal. Pyridoxamine + H2O + Oxygen <=> Pyridoxal + Ammonia + Hydrogen peroxide (R01710, EC 1.4.3.5). Catalysed by pyridoxamine 5'-phosphate oxidase: pdxH (BF9343_1317).
Pyridoxine <=> Pyridoxal. Pyridoxine + Oxygen <=> Pyridoxal + Hydrogen peroxide (R01711, EC 1.4.3.5). Catalysed by pyridoxamine 5'-phosphate oxidase: pdxH.
O-Phospho-L-homoserine <=> L-Threonine. O-Phospho-L-homoserine + H2O <=> L-Threonine + Orthophosphate (R01466, EC 4.2.3.1). Catalysed by threonine synthase: thrC (BF9343_0535).
L-Threonine <=> Glycine. L-Threonine <=> Glycine + Acetaldehyde (R00751, EC 4.1.2.48). Catalysed by threonine aldolase: BF9343_3126.
L-Homoserine <=> L-Aspartate 4-semialdehyde. L-Homoserine + NAD+ <=> L-Aspartate 4-semialdehyde + NADH + H+ (R01773, EC 1.1.1.3). Catalysed by bifunctional aspartokinase / homoserine dehydrogenase 1: thrA.
L-Homoserine <=> L-Aspartate 4-semialdehyde. L-Homoserine + NADP+ <=> L-Aspartate 4-semialdehyde + NADPH + H+ (R01775, EC 1.1.1.3). Catalysed by bifunctional aspartokinase / homoserine dehydrogenase 1: thrA.
L-Homoserine <=> O-Succinyl-L-homoserine. Succinyl-CoA + L-Homoserine <=> CoA + O-Succinyl-L-homoserine (R01777, EC 2.3.1.46). Catalysed by homoserine O-succinyltransferase/O-acetyltransferase: metA (BF9343_0524).
L-Rhamnulose <=> L-Rhamnulose 1-phosphate. ATP + L-Rhamnulose <=> ADP + L-Rhamnulose 1-phosphate (R03014, EC 2.7.1.5). Catalysed by rhamnulokinase: fucK (BF9343_0212).
LL-2,6-Diaminoheptanedioate <=> meso-2,6-Diaminoheptanedioate (R02735, EC 5.1.1.7). Catalysed by diaminopimelate epimerase: dapF (BF9343_2583).
meso-2,6-Diaminoheptanedioate <=> L-Lysine. meso-2,6-Diaminoheptanedioate <=> L-Lysine + CO2 (R00451, EC 4.1.1.20). Catalysed by diaminopimelate decarboxylase: BF9343_2798.
L-Fucose <=> L-Fuculose (R03163, EC 5.3.1.25, 5.3.1.3). Catalysed by L-fucose/D-arabinose isomerase: fucI (BF9343_0209).
2-Carboxy-2,5-dihydro-5-oxofuran-2-acetate <=> 2-Oxo-2,3-dihydrofuran-5-acetate. 2-Carboxy-2,5-dihydro-5-oxofuran-2-acetate <=> 2-Oxo-2,3-dihydrofuran-5-acetate + CO2 (R03470, EC 4.1.1.44). Catalysed by 4-carboxymuconolactone decarboxylase: BF9343_2051.
D-Allose 6-phosphate <=> D-Allulose 6-phosphate (R09030, EC 5.3.1.6). Catalysed by ribose 5-phosphate isomerase B: rpiB.
2-Aminoethylphosphonate <=> Phosphonoacetaldehyde. 2-Aminoethylphosphonate + Pyruvate <=> Phosphonoacetaldehyde + L-Alanine (R04152, EC 2.6.1.37). Catalysed by 2-aminoethylphosphonate-pyruvate transaminase: aepZ (BF9343_1816), BF9343_3396.
O-Phospho-L-serine <=> 3-Phosphonooxypyruvate. O-Phospho-L-serine + 2-Oxoglutarate <=> 3-Phosphonooxypyruvate + L-Glutamate (R04173, EC 2.6.1.52). Catalysed by phosphoserine aminotransferase: serC (BF9343_1988).
2,3,4,5-Tetrahydrodipicolinate <=> (2S,4S)-4-Hydroxy-2,3,4,5-tetrahydrodipicolinate. 2,3,4,5-Tetrahydrodipicolinate + NAD+ + H2O <=> (2S,4S)-4-Hydroxy-2,3,4,5-tetrahydrodipicolinate + NADH + H+ (R04198, EC 1.17.1.8). Catalysed by 4-hydroxy-tetrahydrodipicolinate reductase: BF9343_0146.
2,3,4,5-Tetrahydrodipicolinate <=> (2S,4S)-4-Hydroxy-2,3,4,5-tetrahydrodipicolinate. 2,3,4,5-Tetrahydrodipicolinate + NADP+ + H2O <=> (2S,4S)-4-Hydroxy-2,3,4,5-tetrahydrodipicolinate + NADPH + H+ (R04199, EC 1.17.1.8). Catalysed by 4-hydroxy-tetrahydrodipicolinate reductase: BF9343_0146.
N-Succinyl-LL-2,6-diaminoheptanedioate <=> N-Succinyl-2-L-amino-6-oxoheptanedioate. N-Succinyl-LL-2,6-diaminoheptanedioate + 2-Oxoglutarate <=> N-Succinyl-2-L-amino-6-oxoheptanedioate + L-Glutamate (R04475, EC 2.6.1.17). Catalysed by acetylornithine/N-succinyldiaminopimelate aminotransferase: argD (BF9343_0459), BF9343_3755.
D-Mannonate <=> 2-Dehydro-3-deoxy-D-gluconate. D-Mannonate <=> 2-Dehydro-3-deoxy-D-gluconate + H2O (R05606, EC 4.2.1.8). Catalysed by mannonate dehydratase: uxuA (BF9343_0141).

## Other genes on the map
BF9343_0081: putative 4-deoxy-L-threo-5-hexosulose-uronate ketol-isomerase [K01815; EC 5.3.1.17]

## Modules complete in this genome
Pentose phosphate pathway (Pentose phosphate cycle) (M00004)
Pentose phosphate pathway, oxidative phase, glucose-6P => ribulose-5P (M00006)
Pentose phosphate pathway, non-oxidative phase, fructose-6P => ribose-5P (M00007)
Phosphate acetyltransferase-acetate kinase pathway, acetyl-CoA => acetate (M00579)
CAM (Crassulacean acid metabolism), light (M00169)
